SGB_006 (petemeng/metagenomics-best-practices): 3,5-dichlorocatechol degradation
Organism: an organism or community that the file does not name
3 reactions and 7 genes.

reaction | equation | compartment | EC | gene rule | PMID
3-oxoadipate:NAD+ oxidoreductase | H+ + NADH + Maleylacetate -> NAD + 3-Oxoadipate | cytosol | 1.3.1.32 | SGB_006__k141_14579_1 or SGB_006__k141_18916_3 or SGB_006__k141_37182_3 or SGB_006__k141_39141_5 or SGB_006__k141_42288_2 or SGB_006__k141_51712_1 or SGB_006__k141_51712_3 | -
3-oxoadipate:NADP+ oxidoreductase | H+ + NADPH + Maleylacetate -> NADP + 3-Oxoadipate | cytosol | 1.3.1.32 | SGB_006__k141_14579_1 or SGB_006__k141_18916_3 or SGB_006__k141_37182_3 or SGB_006__k141_39141_5 or SGB_006__k141_42288_2 or SGB_006__k141_51712_1 or SGB_006__k141_51712_3 | -
maleylacetate reductase | H+ + NADH + 5-Methylmaleylacetate -> NAD + 2-Methyl-3-oxoadipate | cytosol | 1.3.1.32 | SGB_006__k141_14579_1 or SGB_006__k141_18916_3 or SGB_006__k141_37182_3 or SGB_006__k141_39141_5 or SGB_006__k141_42288_2 or SGB_006__k141_51712_1 or SGB_006__k141_51712_3 | -